Pentose and glucuronate interconversions in an organism or community that the file does not name
Subsystem of Automatically generated model for Zebrafish-Brain-dko - Zebrafish-Brain-dko (SimonLammmm/ad-pd-retinoid), a genome-scale metabolic model of an organism or community that the file does not name. It holds 3 reactions.
The model file names no subsystems; reactions are grouped by the subsystem or pathway that their identifiers have in BiGG, VMH, KEGG or MetaCyc, so a group may be only a fragment of its pathway.

1. L-Arabitol:NAD+ 1-oxidoreductase [cytosol], EC 1.1.1.21
   NAD+ + L Arabinitol C5H12O5 <=> NADH + H+ + L-Arabinose  (cytoplasm)

2. L-Arabitol:NADP+ 1-oxidoreductase [cytosol], EC 1.1.1.21
   NADP+ + L Arabinitol C5H12O5 <=> NADPH + H+ + L-Arabinose  (cytoplasm)

3. Propane-1,2-diol:NAD+ 1-oxidoreductase [cytosol], EC 1.1.1.21
   NADP+ + 1,2-Propanediol <=> NADPH + H+ + L-Lactaldehyde  (cytoplasm)